A KEGG organism pathway
Organism: Campylobacter jejuni subsp. jejuni 81-176 (Prokaryotes > Bacteria > Campylobacterota > Campylobacter)
Genes are placed on KEGG's reference pathway by orthology. The organism may not use every step.

## Interactions and regulation (reference wiring, genes placed by orthology)
  Key: -> activation, -| inhibition, => induced expression, =| repressed expression, --- binding, -+- dissociation, ..> indirect effect, -/- lost interaction, ... state change.
  cmeA --- cmeB
  the complex of cmeA + cmeB --- CJJ81176_1050 [tolC]
  lpxA -> KDO2-lipid A

## Genes
  CJJ81176_0283: sulfatase, putative [K03760; EC 2.7.8.43]
  CJJ81176_1285: N-acetylmuramoyl-L-alanine amidase [K01448; EC 3.5.1.28]
  htrA (CJJ81176_1242): protease DO [K04771; EC 3.4.21.107]
  cmeA (CJJ81176_0390): RND efflux system, membrane fusion protein CmeA [K03585]
  cmeB (CJJ81176_0389): RND efflux system, inner membrane transporter CmeB [K18138]
  CJJ81176_1050: conserved hypothetical protein, authentic frameshift [K12340]
  lpxA (CJJ81176_0301): acyl-(acyl-carrier-protein)--UDP-N-acetylglucosamine O-acyltransferase [K00677; EC 2.3.1.129]

The pathway described above: Cationic antimicrobial peptide (CAMP) resistance - Campylobacter jejuni subsp. jejuni 81-176
KEGG pathway cjj01503
Class: Human Diseases > Drug resistance: antimicrobial
